# Cardiolipin Biosynthesis CL(11:0/a-21:0/i-22:0/25:0) (SMP0261026)

Organism: Mus musculus
Category: Metabolite Pathway / Metabolic

## Description
Cardiolipin (CL) is an important component of the inner mitochondrial membrane where it constitutes about 20% of the total lipid composition. It is essential for the optimal function of numerous enzymes that are involved in mitochondrial energy metabolism (Wikipedia). Cardiolipin biosynthesis occurs mainly in the mitochondria, but there also exists an alternative synthesis route for CDP-diacylglycerol that takes place in the endoplasmic reticulum. This second route may supplement this pathway. All membrane-localized enzymes are coloured dark green in the image. First, dihydroxyacetone phosphate (or glycerone phosphate) from glycolysis is used by the cytosolic enzyme glycerol-3-phosphate dehydrogenase [NAD(+)] to synthesize sn-glycerol 3-phosphate. Second, the mitochondrial outer membrane enzyme glycerol-3-phosphate acyltransferase esterifies an acyl-group to the sn-1 position of sn-glycerol 3-phosphate to form 1-acyl-sn-glycerol 3-phosphate (lysophosphatidic acid or LPA). Third, the enzyme 1-acyl-sn-glycerol-3-phosphate acyltransferase converts LPA into phosphatidic acid (PA or 1,2-diacyl-sn-glycerol 3-phosphate) by esterifying an acyl-group to the sn-2 position of the glycerol backbone. PA is then transferred to the inner mitochondrial membrane to continue cardiolipin synthesis. Fourth, magnesium-dependent phosphatidate cytidylyltransferase catalyzes the conversion of PA into CDP-diacylglycerol. Fifth, CDP-diacylglycerol--glycerol-3-phosphate 3-phosphatidyltransferase synthesizes phosphatidylglycerophosphate (PGP). Sixth, phosphatidylglycerophosphatase and protein-tyrosine phosphatase dephosphorylates PGP to form phosphatidylglycerol (PG). Last, cardiolipin synthase catalyzes the synthesis of cardiolipin by transferring a phosphatidyl group from a second CDP-diacylglycerol to PG. It requires a divalent metal cation cofactor.

## References
PMID 3027100, PMID 3755721, PMID 3015943, PMID 1721057, PMID 16682971, PMID 16141072